One subsystem of GCA_030296915.1 (dienerlab/2026_strain_course), a genome-scale metabolic model of an organism or community that the file does not name: 4 reactions and 3 genes.

- ATP + Acetate <-> ADP + Acetylphosphate in the cytosol. ATP:acetate phosphotransferase (EC 2.7.2.1), encoded by AP028031_1_1920. KEGG R00315; MetaNetX MNXR95269.
- ATP + Propionate <-> ADP + Propionyl phosphate in the cytosol. ATP:propanoate phosphotransferase (EC 2.7.2.15, 2.7.2.1), encoded by AP028031_1_1920. KEGG R01353; MetaNetX MNXR106946.
- H2O + 5-10-Methenyltetrahydrofolate <-> H+ + 10-Formyltetrahydrofolate in the cytosol. 5,10-Methenyltetrahydrofolate 5-hydrolase(decyclizing) (EC 3.5.4.9), encoded by AP028031_1_889. KEGG R01655; MetaNetX MNXR101748.
- H2O + H+ + Guanine -> NH3 + XAN in the cytosol. Guanine aminohydrolase (EC 3.5.4.3), encoded by AP028031_1_2485. KEGG R01676; MetaNetX MNXR100464.

Genes: AP028031_1_1920, AP028031_1_889, AP028031_1_2485

Subsystem: purine nucleobases degradation I (anaerobic)